AGORA 1.03 Listeria monocytogenes FSL R2-561, a genome-scale metabolic model of Listeria monocytogenes FSL R2-561: subsystems with one or two reactions

- 2-Hydroxymuconate <-> 4-Oxalocrotonate in the cytosol. 4-oxalocrotonate tautomerase, encoded by 393126.8.peg.2658.
Subsystem: Benzoate degradation

- L-aspartate(1-) + H+ -> beta-alanine + CO2 in the cytosol. Aspartate 1-Decarboxylase (EC 4.1.1.11, 4.1.1.15), encoded by 393126.8.peg.1985.
Subsystem: beta-Alanine metabolism

- Biotinyl-5-AMP + Diphosphate -> ATP + Biotin + H+ in the cytosol. biotin-[acetyl-CoA-carboxylase] ligase, irreversible, encoded by 393126.8.peg.1989.
- Holocarboxylase (biotin covalent bound to Lys residue of apoC) + ATP + Bicarbonate -> ADP + Carboxybiotin-carboxyl-carrier protein + H+ + phosphate in the cytosol. biotin-carboxyl-carrier-protein:carbon-dioxide ligase (ADP-forming), encoded by 393126.8.peg.1433 and 393126.8.peg.1434 and 393126.8.peg.1989 and 393126.8.peg.1989.
Subsystem: Biotin metabolism

- Benzamide + H2O -> benzoate + Ammonium in the cytosol. Acylamide aminohydrolase, encoded by 393126.8.peg.286.
Subsystem: Aminobenzoate degradation

- 4 H+ [cytosol] + Menaquinol 8 [cytosol] + 0.5 O2 [cytosol] -> H2O [cytosol] + 4 H+ [extracellular space] + Menaquinone 8 [cytosol]. Cytochrome oxidase, proton pump (Menaquinol), no gene assigned.
- H2O + Diphosphate -> H+ + 2 phosphate in the cytosol. Inorganic Diphosphatase (EC 3.6.1.1), encoded by 393126.8.peg.1526.
Subsystem: Oxidative phosphorylation

- dTTP + D-Glucose 1-phosphate + H+ -> dTDP-glucose(2-) + Diphosphate in the cytosol. Glucose-1-Phosphate Thymidylyltransferase (EC 2.7.7.24), encoded by 393126.8.peg.1111.
- dTDP-glucose(2-) -> dTDP-4-dehydro-6-deoxy-alpha-D-glucose(2-) + H2O in the cytosol. DTDPglucose 4, 6-Dehydratase (EC 4.2.1.46), encoded by 393126.8.peg.1113.
Subsystem: Nucleotide sugar metabolism

- L-Glutamyl-tRNA(Glu) + H+ + NADPH -> L-Glutamate 1-semialdehyde + NADP+ + tRNA (Glu) in the cytosol. glutamyl-tRNA reductase (EC 1.2.1.70), encoded by 393126.8.peg.1637.
- ATP + L-glutamate(1-) + tRNA (Glu) -> AMP + L-Glutamyl-tRNA(Glu) + Diphosphate in the cytosol. Glutamyl-tRNA synthetase (EC 6.1.1, 6.1.1.17, 6.1.1.24), encoded by 393126.8.peg.241.
Subsystem: tRNA Charging

- GTP + H2O -> 7,8-dihydroneopterin 3-triphosphate(4-) + Formate + H+ in the cytosol. GTP Cyclohydrolase I (EC 3.5.4.16), encoded by 393126.8.peg.2018.
Subsystem: Tetrahydrobiopterin metabolism

- CO2 + H2O <-> H+ + Bicarbonate in the cytosol. Carboxylic Acid Dissociation, no gene assigned.
Subsystem: Miscellaneous

- H2O + Isochorismate -> 2,3-Dihydro-2,3-dihydroxybenzoate + pyruvate in the cytosol. isochorismatase (EC 3.3.2.1), encoded by 393126.8.peg.644.
Subsystem: Biosynthesis of siderophore group nonribosomal peptides

- ATP + Lipoate <-> lipoyl-AMP(1-) + Diphosphate in the cytosol. RE1944 (EC 2.7.7.63, 6.3.1.20), encoded by 393126.8.peg.786 or 393126.8.peg.957.
Subsystem: Lipoate metabolism

- Naphthyl-2-methyl-succinic acid + Succinyl-CoA <-> Naphthyl-2-methyl-succinyl-CoA + Succinate in the cytosol. Acetyl-CoA:acetoacetyl-CoA transferase, alpha subunit (EC 2.8.3.8), encoded by 393126.8.peg.2260.
Subsystem: Naphthalene degradation

- H2O + Sucrose -> D-Fructose + D-glucose in the cytosol. sucrose hydrolyzing enzyme (EC 2.4.1.10, 2.4.1.4, 2.4.1.9), encoded by 393126.8.peg.186.
Subsystem: Plant polysaccharide degradation

- dTDP-4-dehydro-6-deoxy-L-mannose(2-) + H+ + NADPH <-> dTDP-L-rhamnose + NADP+ in the cytosol. dTDP-4-dehydrorhamnose reductase, reversible, encoded by 393126.8.peg.1114.
Subsystem: Lipopolysaccharide biosynthesis

- H2O + Peptide-L-methionine + Oxidized thioredoxin <-> Peptide-L-methionine (R)-S-oxide + Reduced thioredoxin in the cytosol. Peptide-methionine thioredoxin-disulfide S-oxidoreductase, encoded by 393126.8.peg.1945.
Subsystem: Others

- H+ + NADPH + Oxidized thioredoxin <-> NADP+ + Reduced thioredoxin in the cytosol. Thioredoxin reductase (EC 1.8.1.9), encoded by 393126.8.peg.2474 or 393126.8.peg.2565 or 393126.8.peg.2047.
Subsystem: Sulfur metabolism